Carotenoid biosynthesis in an organism or community that the file does not name
Subsystem of AAA028E20_SEED_model (celawson87/reverseEcology), a genome-scale metabolic model of an organism or community that the file does not name. It holds 3 reactions and 1 gene.
The model file names no subsystems; reactions are grouped by the subsystem or pathway that their identifiers have in BiGG, VMH, KEGG or MetaCyc, so a group may be only a fragment of its pathway.

1. Geranylgeranyl-diphosphate:geranylgeranyl-diphosphate (rxn01489_c0), EC 2.5.1.32
   2 Geranylgeranyl diphosphate => PPi + Prephytoene diphosphate  (cytosol_0)
   Genes: kb|g.261690.CDS.207

2. prephytoene diphosphate:geranylgeranyl-diphosphate (rxn05031_c0), EC 2.5.1.32
   Prephytoene diphosphate => Phytoene + PPi  (cytosol_0)
   Genes: kb|g.261690.CDS.207

3. prephytoene diphosphate:geranylgeranyl-diphosphate (rxn02945_c0), EC 2.5.1.32
   Prephytoene diphosphate => 15-cis-Phytoene + PPi  (cytosol_0)
   Genes: kb|g.261690.CDS.207